A KEGG organism pathway
Organism: Mesomycoplasma hyorhinis GDL-1 (Prokaryotes > Bacteria > Mycoplasmatota > Mesomycoplasma)
Genes are placed on KEGG's reference pathway by orthology. The organism may not use every step.

[Genes]
  rpoB (MYM_0058): DNA-directed RNA polymerase, beta subunit [K03043; EC 2.7.7.6]
  rpoC (MYM_0059): DNA-directed RNA polymerase, beta' subunit [K03046; EC 2.7.7.6]
  rpoA (MYM_0392): DNA-directed RNA polymerase, alpha subunit [K03040; EC 2.7.7.6]

The pathway described above: RNA polymerase - Mesomycoplasma hyorhinis GDL-1
KEGG pathway mhh03020
Class: Genetic Information Processing > Transcription
